A KEGG organism pathway
Organism: Janthinobacterium rivuli (Prokaryotes > Bacteria > Betaproteobacteria > Janthinobacterium)
Projected from a reference pathway through KEGG orthologs, so not all of it need apply to this organism.

## Reaction sequence 1 (genes listed for only part of it)
1) Catechol => cis,cis-Muconate. Reaction R00817. No gene is listed for this step.
2) cis,cis-Muconate <=> (S)-5-Oxo-2,5-dihydrofuran-2-acetate (R06989, EC 5.5.1.1). Catalysed by muconate cycloisomerase: P9875_06335.
3) (S)-5-Oxo-2,5-dihydrofuran-2-acetate <=> 2-Oxo-2,3-dihydrofuran-5-acetate (R06990, EC 5.3.3.4). Catalysed by muconolactone D-isomerase: catC (P9875_06340).
4) 2-Oxo-2,3-dihydrofuran-5-acetate => 3-Oxoadipate. 2-Oxo-2,3-dihydrofuran-5-acetate + H2O <=> 3-Oxoadipate (R02991, EC 3.1.1.24). Catalysed by 3-oxoadipate enol-lactonase: pcaD (P9875_06345), P9875_06940.

## Further reactions
2-Hydroxymuconate <=> gamma-Oxalocrotonate (R03966, EC 5.3.2.6). Catalysed by 4-oxalocrotonate tautomerase: P9875_04880.
2-Hydroxy-5-methyl-cis,cis-muconate <=> 2-Oxo-5-methyl-cis-muconate (R05389, EC 5.3.2.6). Catalysed by 4-oxalocrotonate tautomerase: P9875_04880.
trans-3-Hydroxycinnamate => trans-2,3-Dihydroxycinnamate. trans-3-Hydroxycinnamate + Oxygen + NADH + H+ <=> trans-2,3-Dihydroxycinnamate + H2O + NAD+ (R06787, EC 1.14.13.127). Catalysed by 3-(3-hydroxy-phenyl)propionate hydroxylase: P9875_17165.
3-Methyl-cis,cis-hexadienedioate <=> 3-Methylmuconolactone (R09229, EC 5.5.1.1). Catalysed by muconate cycloisomerase: P9875_06335.
2-Carboxy-2,5-dihydro-5-oxofuran-2-acetate => 2-Oxo-2,3-dihydrofuran-5-acetate. 2-Carboxy-2,5-dihydro-5-oxofuran-2-acetate <=> 2-Oxo-2,3-dihydrofuran-5-acetate + CO2 (R03470, EC 4.1.1.44). Catalysed by 4-carboxymuconolactone decarboxylase: P9875_26835.
Phenol => 4-Hydroxybenzoate. 4-Hydroxybenzoate <=> Phenol + CO2 (R01238, EC 4.1.1.61). Catalysed by flavin prenyltransferase: P9875_00755.
3-(3-Hydroxyphenyl)propanoic acid => 3-(2,3-Dihydroxyphenyl)propanoate. 3-(3-Hydroxyphenyl)propanoic acid + Oxygen + NADH + H+ <=> 3-(2,3-Dihydroxyphenyl)propanoate + H2O + NAD+ (R06786, EC 1.14.13.127). Catalysed by 3-(3-hydroxy-phenyl)propionate hydroxylase: P9875_17165.
1-Hydroxymethylnaphthalene => 1-Naphthaldehyde. 1-Hydroxymethylnaphthalene + NAD+ <=> 1-Naphthaldehyde + NADH + H+ (R06917, EC 1.1.1.1). Catalysed by S-(hydroxymethyl)glutathione dehydrogenase / alcohol dehydrogenase: P9875_04180, P9875_05160; alcohol dehydrogenase, propanol-preferring: P9875_16135.
(2-Naphthyl)methanol => 2-Naphthaldehyde. (2-Naphthyl)methanol + NAD+ <=> 2-Naphthaldehyde + NADH + H+ (R06927, EC 1.1.1.1). Catalysed by S-(hydroxymethyl)glutathione dehydrogenase / alcohol dehydrogenase: P9875_04180, P9875_05160; alcohol dehydrogenase, propanol-preferring: P9875_16135.

Name of this pathway: Degradation of aromatic compounds - Janthinobacterium rivuli
KEGG pathway jri01220
Class: Pathway map

Microorganisms are known to be capable of degrading diverse chemical substances including man-made chemicals in the environment that are mostly aromatic compounds. This diagram illustrates combination patterns of reaction modules for biodegradation of aromatic compounds, consisting of three main types of ring dihydroxylation modules, followed by meta- or ortho-cleavage modules, together with an optional preprocessing module for converting methyl group to carboxyl group on the aromatic ring.
